One subsystem of iteration3_140601_iDM2014 (dmccloskey/SBaaS), a genome-scale metabolic model of Escherichia coli str. K-12 substr. MG1655: 15 reactions and 10 genes.

reaction | equation | compartment | EC | gene rule | PMID
murein polymerizing transglycosylase | 2 Undecaprenyl-diphospho-N-acetylmuramoyl-(N-acetylglucosamine)-L-ala-D-glu-meso-2,6-diaminopimeloyl-D-ala-D-ala [cytoplasm] → two linked disacharide pentapeptide murein units (uncrosslinked, middle of chain) [periplasm] + 2 Undecaprenyl diphosphate [cytoplasm] + 2 H+ [cytoplasm] | several | - | (mrcA [b3396] and murJ [b1069]) or (mrcB [b0149] and murJ [b1069]) or (murJ [b1069] and pbpC [b2519]) | -
murein crosslinking transpeptidase 1A:(A2pm->D-ala) (periplasm) | two linked disacharide pentapeptide murein units (uncrosslinked, middle of chain) → two disacharide linked murein units, pentapeptide crosslinked tetrapeptide (A2pm->D-ala) (middle of chain) + D-Alanine | periplasm | - | ftsI [b0084] or mrdA [b0635] or mrcB [b0149] or mrcA [b3396] | -
murein D,D-carboxypeptidase (murein5px4p) (periplasm) | two disacharide linked murein units, pentapeptide crosslinked tetrapeptide (A2pm->D-ala) (middle of chain) + H2O → D-Alanine + two disacharide linked murein units, tetrapeptide corsslinked tetrapeptide (A2pm->D-ala) (middle of chain) | periplasm | 3.4.16.4 | dacA [b0632] or dacB [b3182] or dacC [b0839] or dacD [b2010] | -
murein L,D-carboxypeptidase (murein5px4p) (periplasm) | two disacharide linked murein units, pentapeptide crosslinked tetrapeptide (A2pm->D-ala) (middle of chain) + H2O → D-Alanyl-D-alanine + two disacharide linked murein units, tripeptide crosslinked tetrapeptide (A2pm->D-ala) (middle of chain) | periplasm | 3.4.17.13 | - | -
murein crosslinking transpeptidase 1B:(A2pm->A2pm) (periplasm) | two linked disacharide pentapeptide murein units (uncrosslinked, middle of chain) → two disacharide linked murein units, pentapeptide corsslinked tripeptide (A2pm->A2pm) (middle of chain) + D-Alanyl-D-alanine | periplasm | - | mrcB [b0149] or mrcA [b3396] | -
murein L,D-carboxypeptidase (murein5px3p) (periplasm) | two disacharide linked murein units, pentapeptide corsslinked tripeptide (A2pm->A2pm) (middle of chain) + H2O → D-Alanyl-D-alanine + two disacharide linked murein units, tripeptide crosslinked tripeptide (A2pm->A2pm) (middle of chain) | periplasm | 3.4.17.13 | - | -
murein D,D-carboxypeptidase (murein5p5p) (periplasm) | two linked disacharide pentapeptide murein units (uncrosslinked, middle of chain) + H2O → two linked disacharide pentapeptide and tetrapeptide murein units (uncrosslinked, middle of chain) + D-Alanine | periplasm | 3.4.16.4 | dacA [b0632] or dacB [b3182] or dacC [b0839] or dacD [b2010] | -
murein D,D-carboxypeptidase (murein5p4p) (periplasm) | two linked disacharide pentapeptide and tetrapeptide murein units (uncrosslinked, middle of chain) + H2O → D-Alanine + two linked disacharide tetrapeptide murein units (uncrosslinked, middle of chain) | periplasm | 3.4.16.4 | dacA [b0632] or dacB [b3182] or dacC [b0839] or dacD [b2010] | -
murein L,D-carboxypeptidase (murein4p4p) (periplasm) | two linked disacharide tetrapeptide murein units (uncrosslinked, middle of chain) + H2O → two linked disacharide tetrapeptide and tripeptide murein units (uncrosslinked, middle of chain) + D-Alanine | periplasm | 3.4.17.13 | - | -
murein L,D-carboxypeptidase (murein4p3p) (periplasm) | two linked disacharide tetrapeptide and tripeptide murein units (uncrosslinked, middle of chain) + H2O → two linked disacharide tripeptide murein units (uncrosslinked, middle of chain) + D-Alanine | periplasm | 3.4.17.13 | - | -
murein L,D-carboxypeptidase (murein5p5p) (periplasm) | two linked disacharide pentapeptide murein units (uncrosslinked, middle of chain) + H2O → two linked disacharide pentapeptide and tripeptide murein units (uncrosslinked, middle of chain) + D-Alanyl-D-alanine | periplasm | 3.4.17.13 | - | -
murein D,D-carboxypeptidase (murein5p3p) (periplasm) | two linked disacharide pentapeptide and tripeptide murein units (uncrosslinked, middle of chain) + H2O → two linked disacharide tetrapeptide and tripeptide murein units (uncrosslinked, middle of chain) + D-Alanine | periplasm | 3.4.16.4 | dacA [b0632] or dacB [b3182] or dacC [b0839] or dacD [b2010] | -
murein polymerizing transglycosylase 2 (three linked units) | two linked disacharide pentapeptide murein units (uncrosslinked, middle of chain) [periplasm] + Undecaprenyl-diphospho-N-acetylmuramoyl-(N-acetylglucosamine)-L-ala-D-glu-meso-2,6-diaminopimeloyl-D-ala-D-ala [cytoplasm] → three linked disacharide pentapeptide murein units (uncrosslinked, middle of chain) [periplasm] + Undecaprenyl diphosphate [cytoplasm] + H+ [cytoplasm] | several | - | (mrcA [b3396] and murJ [b1069]) or (mrcB [b0149] and murJ [b1069]) or (murJ [b1069] and pbpC [b2519]) | -
murein crosslinking transpeptidase 1A:(A2pm->D-ala) (periplasm) | three linked disacharide pentapeptide murein units (uncrosslinked, middle of chain) → three disacharide linked murein units (pentapeptide crosslinked tetrapeptide (A2pm->D-ala) tetrapeptide corsslinked tetrapeptide (A2pm->D-ala)) (middle of chain) + 2 D-Alanine | periplasm | - | ftsI [b0084] or mrdA [b0635] or mrcA [b3396] or mrcB [b0149] | -
murein D,D-carboxypeptidase (murein5px4px4p) (periplasm) | three disacharide linked murein units (pentapeptide crosslinked tetrapeptide (A2pm->D-ala) tetrapeptide corsslinked tetrapeptide (A2pm->D-ala)) (middle of chain) + H2O → D-Alanine + three disacharide linked murein units (tetrapeptide crosslinked tetrapeptide (A2pm->D-ala) & tetrapeptide corsslinked tetrapeptide (A2pm->D-ala)) (middle of chain) | periplasm | 3.4.16.4 | dacA [b0632] or dacB [b3182] or dacC [b0839] or dacD [b2010] | -

Genes: ftsI, mrdA, mrcB, mrcA, dacA, dacB, dacC, dacD, murJ, pbpC

Subsystem: Murein Biosynthesis